AGORA2 Streptococcus mutans ST6: Inositol phosphate metabolism
Organism: Streptococcus mutans ST6
6 reactions and 5 genes.

1. ATP:1D-Myo-Inositol-1, 3, 4, 6-Tetrakisphosphate 5-Phosphotransferase (HMR_6568), EC 2.7.1.140
   ATP + myo-inositol 1,3,4,6-tetrakisphosphate(8-) -> ADP + H+ + myo-inositol 1,3,4,5,6-pentakisphosphate(10-)  (cytosol)
   Genes: SMU85_RS08120 or WP_002297591.1
   Rhea 12720; KEGG R03478

2. myo-Inositol-hexakisphosphate 6-phosphohydrolase (MINOHPPH)
   H2O + myo-inositol hexakisphosphate(12-) <-> myo-inositol 1,3,4,5,6-pentakisphosphate(10-) + phosphate  (cytosol)
   Genes: SMU85_RS01110

3. Myo-Inositol 1-Phosphatase (MI1PP), EC 3.1.3.25
   H2O + 1D-myo-inositol 1-phosphate(2-) -> myo-inositol + phosphate  (cytosol)
   Genes: SMU85_RS07255
   Rhea 27673; KEGG R01185; MetaNetX MNXR101570

4. Myo-Inositol 3-Phosphatase (MI3PP), EC 3.1.3.25
   H2O + 1D-myo-inositol 3-phosphate(2-) -> myo-inositol + phosphate  (cytosol)
   Genes: SMU85_RS07255
   Rhea 30742; KEGG R01187; MetaNetX MNXR101574

5. Myo-Inositol 4-Phosphatase (MI4PP), EC 3.1.3.25
   H2O + 1D-myo-inositol 4-phosphate(2-) -> myo-inositol + phosphate  (cytosol)
   Genes: SMU85_RS07255
   Rhea 30738; KEGG R01186; MetaNetX MNXR101579

6. ATP:1-phosphatidyl-1D-myo-inositol-4-phosphate 5-phosphotransferase (PMIPPT)
   ATP + 1-phosphatidyl-1D-myo-inositol 4-phosphate(3-) <-> ADP + H+ + phosphatidylinositol 4,5-bisphosphate  (cytosol)
   Genes: WP_002266035.1